Channel-type facilitator in Geobacter sulfurreducens PCA
Subsystem of Geobacter sulfurreducens PCA (Dengtongchu/Genome-metabolic-model), a genome-scale metabolic model of Geobacter sulfurreducens PCA. It holds 3 reactions and 10 genes.
The model file names no subsystems; reactions are grouped by the subsystem or pathway that their identifiers have in BiGG, VMH, KEGG or MetaCyc, so a group may be only a fragment of its pathway.

1. Potassium transport out via proton antiport
   H+ [extracellular space] + Potassium [cytosol] -> H+ [cytosol] + Potassium [extracellular space]
   Genes: AAR35713_1 or AAR35714_1 or AAR35716_1 or AAR35717_1 or AAR35718_1 or AFP20468_1

2. Nitrite transport, extracellular
   Nitrite [cytosol] <-> Nitrite [extracellular space]
   Genes: AAR33568_1

3. Cation Diffusion Facilitator (Cdf) Tcdb:2.A.4.2.3
   Zinc [extracellular space] -> Zinc [cytosol]
   Genes: AAR33540_1 or AAR35305_1 or AAR36351_1